Prokaryote_Universal (emmamglass/reconstructor): teichuronic acid biosynthesis (B. subtilis 168)
Organism: an organism or community that the file does not name
5 reactions.
The model file names no subsystems; reactions are grouped by the subsystem or pathway that their identifiers have in BiGG, VMH, KEGG or MetaCyc, so a group may be only a fragment of its pathway.

- H2O + GlcNAc-(1->4)-MurNAc-pentapeptide-diphosphoundecaprenol + CPD-19352 <=> H+ + Bactoprenyl diphosphate + (2Z,6Z,10Z,14Z,18Z,22Z,26Z,30Z,34E,38E)-3,7,11,15,19,23,27,31,35,39,43-undecamethyltetratetraconta-2,6,10,14,18,22,26,30,34,38,42-undecaen-1-yl phosphate + Bacillus-Teichuronic-Peptidoglycan in the cytosol. rxn42283_c (EC 2.7.8.M1), no gene assigned.
- (2Z,6Z,10Z,14Z,18Z,22Z,26Z,30Z,34E,38E)-3,7,11,15,19,23,27,31,35,39,43-undecamethyltetratetraconta-2,6,10,14,18,22,26,30,34,38,42-undecaen-1-yl phosphate + UDP-GalNAc <=> UMP + 2-acetamido-2-deoxy-1-O-{[({[(2Z,6Z,10Z,14Z,18Z,22Z,26Z,30Z,34E,38E)-3,7,11,15,19,23,27,31,35,39,43-undecamethyltetratetraconta-2,6,10,14,18,22,26,30,34,38,42-undecaen-1-yl]oxy}phosphinato)oxy]phosphinato}-alpha-D-galactopyranose in the cytosol. rxn44193_c (EC 2.7.8.40), no gene assigned.
- 2-acetamido-2-deoxy-1-O-{[({[(2Z,6Z,10Z,14Z,18Z,22Z,26Z,30Z,34E,38E)-3,7,11,15,19,23,27,31,35,39,43-undecamethyltetratetraconta-2,6,10,14,18,22,26,30,34,38,42-undecaen-1-yl]oxy}phosphinato)oxy]phosphinato}-alpha-D-galactopyranose + UDP-GalNAc <=> UDP + N-acetyl-alpha-D-galactosaminyl-(1->6)-N-acetyl-alpha-D-galactosaminyl-diphospho-ditrans,octacis-undecaprenol in the cytosol. rxn45100_c, no gene assigned.
- UDPglucuronate + N-acetyl-alpha-D-galactosaminyl-(1->6)-N-acetyl-alpha-D-galactosaminyl-diphospho-ditrans,octacis-undecaprenol <=> UDP + beta-D-GlcA-(1->3)-alpha-D-GalNAc-(1->6)-alpha-D-GalNAc-PP-Und in the cytosol. rxn43267_c, no gene assigned.
- UDPglucuronate + beta-D-GlcA-(1->3)-alpha-D-GalNAc-(1->6)-alpha-D-GalNAc-PP-Und <=> UDP + beta-D-GlcA-(1->4)-beta-D-GlcA-(1->3)-alpha-D-GalNAc-(1->6)-alpha-D-GalNAc-PP-Und in the cytosol. rxn48142_c, no gene assigned.